One subsystem of AGORA2 Salmonella enterica subsp enterica serovar Montevideo str CT 02035278, a genome-scale metabolic model of Salmonella enterica subsp enterica serovar Montevideo str CT 02035278, version 2.01: 7 reactions and 11 genes.

1. N-acetylglutamate synthase, EC 2.3.1.1
   Acetyl-CoA + L-glutamate -> N-acetyl-L-glutamate(2-) + CoA + H+  (cytosol)
   Genes: 984240.3.1942_1.peg

2. Acetylornithine deacetylase, reversible, EC 3.5.1.14, 3.5.1.16
   N(2)-acetyl-L-ornithine + H2O <-> Acetate + Ornithine  (cytosol)
   Genes: 984240.3.1067_8.peg or 984240.3.3438_14.peg or 984240.3.79_10.peg

3. ornithine carbamoyltransferase, EC 2.1.3.3
   Carbamoyl phosphate + Ornithine <-> L-citrulline + H+ + phosphate  (cytosol)
   Genes: 984240.3.1092_21.peg or 984240.3.1098_21.peg or 984240.3.3977_21.peg

4. Ornithine Decarboxylase, EC 4.1.1.17
   H+ + Ornithine -> CO2 + Putrescine  (cytosol)
   Genes: SEEM5278_RS33875 or SEEM5278_RS37930

5. Spermidine Synthase, EC 2.5.1.16
   S-Adenosylmethioninamine + Putrescine -> 5-Methylthioadenosine + H+ + Spermidine  (cytosol)
   Genes: SEEM5278_RS39185

6. N-acetyl-g-glutamyl-phosphate reductase, EC 1.2.1.38
   2-acetamido-5-oxopentanoate + NADP+ + phosphate <-> N-acetyl-L-gamma-glutamyl phosphate(3-) + H+ + NADPH  (cytosol)
   Genes: 984240.3.3744.peg

7. L-Glutamate 5-Semialdehyde Dehydratase (Spontaneous)
   L-Glutamate 5-semialdehyde -> 1-Pyrroline-5-carboxylate + H2O + H+  (cytosol)

Genes: 984240.3.1942_1.peg, 984240.3.1067_8.peg, 984240.3.3438_14.peg, 984240.3.79_10.peg, 984240.3.3744.peg, 984240.3.1092_21.peg, 984240.3.1098_21.peg, 984240.3.3977_21.peg, SEEM5278_RS33875, SEEM5278_RS37930, SEEM5278_RS39185

Subsystem: Urea cycle